# Cardiolipin Biosynthesis CL(a-15:0/16:0/18:2(9Z,11Z)/21:0) (SMP0234940)

Organism: Homo sapiens
Category: Metabolite Pathway / Metabolic

## Summary
Cardiolipin (CL) is an important component of the inner mitochondrial membrane where it constitutes about 20% of the total lipid composition. It is essential for the optimal function of numerous enzymes that are involved in mitochondrial energy metabolism (Wikipedia). Cardiolipin biosynthesis occurs mainly in the mitochondria, but there also exists an alternative synthesis route for CDP-diacylglycerol that takes place in the endoplasmic reticulum. This second route may supplement this pathway. All membrane-localized enzymes are coloured dark green in the image. First, dihydroxyacetone phosphate (or glycerone phosphate) from glycolysis is used by the cytosolic enzyme glycerol-3-phosphate dehydrogenase [NAD(+)] to synthesize sn-glycerol 3-phosphate. Second, the mitochondrial outer membrane enzyme glycerol-3-phosphate acyltransferase esterifies an acyl-group to the sn-1 position of sn-glycerol 3-phosphate to form 1-acyl-sn-glycerol 3-phosphate (lysophosphatidic acid or LPA). Third, the enzyme 1-acyl-sn-glycerol-3-phosphate acyltransferase converts LPA into phosphatidic acid (PA or 1,2-diacyl-sn-glycerol 3-phosphate) by esterifying an acyl-group to the sn-2 position of the glycerol backbone. PA is then transferred to the inner mitochondrial membrane to continue cardiolipin synthesis. Fourth, magnesium-dependent phosphatidate cytidylyltransferase catalyzes the conversion of PA into CDP-diacylglycerol. Fifth, CDP-diacylglycerol--glycerol-3-phosphate 3-phosphatidyltransferase synthesizes phosphatidylglycerophosphate (PGP). Sixth, phosphatidylglycerophosphatase and protein-tyrosine phosphatase dephosphorylates PGP to form phosphatidylglycerol (PG). Last, cardiolipin synthase catalyzes the synthesis of cardiolipin by transferring a phosphatidyl group from a second CDP-diacylglycerol to PG. It requires a divalent metal cation cofactor.

## Reactions among these elements
1. Dihydroxyacetone phosphate + NADH => Glycerol 3-phosphate + NAD; catalysed by Glycerol-3-phosphate dehydrogenase [NAD(+)], cytoplasmic (GPD1)

## Proteins
Glycerol-3-phosphate dehydrogenase [NAD(+)], cytoplasmic (GPD1, P21695); 1-Acyl-sn-glycerol-3-phosphate acyltransferase epsilon (AGPAT5, Q9NUQ2); Phosphatidate cytidylyltransferase 2 (CDS2, O95674); CDP-diacylglycerol--glycerol-3-phosphate 3-phosphatidyltransferase, mitochondrial (PGS1, Q32NB8); Phosphatidylglycerophosphatase and protein-tyrosine phosphatase 1 (PTPMT1, Q8WUK0); Cardiolipin synthase (CRLS1, Q9UJA2); Glycerol-3-phosphate acyltransferase

## Genes in the diagram
GPAM

## Metabolites
Anteisopentadecanoyl-CoA; Coenzyme A; Cytidine monophosphate; Cytidine triphosphate; Dihydroxyacetone phosphate; Glycerol 3-phosphate; Hydrogen Ion; NAD; NADH; PG(16:0/16:0); Phosphate; Pyrophosphate; Water

## References
PMID 16678169, PMID 21173190, PMID 22409430, PMID 16460752, PMID 24549054, PMID 7772607, PMID 14702039, PMID 17974005